Cysteine and methionine metabolism in Streptococcus pneumoniae SPN994038
Subsystem of Path2Models BMID000000142218, a genome-scale metabolic model of Streptococcus pneumoniae SPN994038. It holds 22 reactions and 15 genes.
The model assigns no subsystems; reactions are grouped by the KEGG pathway of their KEGG reaction, so a group may be only a fragment of its pathway. Arrows are two-way because the pipeline did not curate directions.

reaction | equation | compartment | EC | gene rule | PMID
MNXR861_i: ATP:L-aspartate 4-phosphotransferase | ATP + L-aspartate(1-) <-> 4-phosphonato-L-aspartic acid(2-) + ADP | intracellular | 2.7.2.4 | SPN994038_03940 | -
MNXR832_i: L-Aspartate-4-semialdehyde:NADP+ oxidoreductase (phosphorylating) | H(+) + 4-phosphonato-L-aspartic acid(2-) + NADPH <-> L-aspartate 4-semialdehyde + NADP(+) + phosphate | intracellular | 1.2.1.11 | SPN994038_09020 | -
MNXR3044_i: L-Homoserine:NAD+ oxidoreductase | H(+) + NADH(2-) + L-aspartate 4-semialdehyde <-> L-homoserine zwitterion + NAD(+) | intracellular | 1.1.1.3 | SPN994038_11810 | -
MNXR3045_i: L-homoserine:NADP+ oxidoreductase | H(+) + L-aspartate 4-semialdehyde + NADPH <-> L-homoserine zwitterion + NADP(+) | intracellular | 1.1.1.3 | SPN994038_11810 | -
MNXR3051_i: Succinyl-CoA:L-homoserine O-succinyltransferase | CoA + O-succinyl-L-homoserinate(1-) <-> L-homoserine zwitterion + succinyl-CoA(5-) | intracellular | 2.3.1.46 | SPN994038_13730 | -
MNXR31849_i: 3-Mercaptolactate:NAD+ oxidoreductase | H(+) + NADH(2-) + 3-mercaptopyruvate <-> NAD(+) + 3-Mercaptolactate | intracellular | 1.1.1.27 | SPN994038_10800 | -
MNXR55735_i: Methylthioadenosine methylthioribohydrolase | adenine + 5-S-methyl-5-thio-alpha-D-ribofuranose <-> 5'-S-methyl-5'-thioadenosine + H2O | intracellular | 3.2.2.16, 3.2.2.9 | SPN994038_08810 | -
MNXR4892_i: S-adenosylmethioninamine:putrescine 3-aminopropyltransferase | H(+) + spermidine(3+) + 5'-S-methyl-5'-thioadenosine <-> putrescine + S-adenosylmethioninaminium | intracellular | 2.5.1.16 | SPN994038_08120 | -
MNXR4895_i: S-adenosylmethioninamine:spermidine 3-aminopropyltransferase | H(+) + 5'-S-methyl-5'-thioadenosine + spermine(4+) <-> spermidine(3+) + S-adenosylmethioninaminium | intracellular | 2.5.1.16, 2.5.1.22 | SPN994038_08120 | -
MNXR1361_i: L-cystathionine L-homocysteine-lyase (deaminating; pyruvate-forming) | H2O + L-cystathionine dizwitterion <-> homocysteine zwitterion + NH4(+) + pyruvate | intracellular | 4.4.1.8 | SPN994038_13240 | -
MNXR7613_i: 5-Methyltetrahydropteroyltri-L-glutamate:L-homocysteine S-methyltransferase | homocysteine zwitterion + 5-methyltetrahydropteroyltri-L-glutamate(4-) <-> tetrahydropteroyltri-L-glutamate(4-) + L-methionine zwitterion | intracellular | 2.1.1.14 | SPN994038_05280 | -
MNXR3487_i: ATP:L-methionine S-adenosyltransferase | H2O + ATP + L-methionine zwitterion <-> diphosphate(3-) + S-adenosyl-L-methionine + phosphate | intracellular | 2.5.1.6 | SPN994038_06800 | -
MNXR2929_i: S-Adenosyl-L-methionine:L-homocysteine S-methyltransferase | H(+) + S-adenosyl-L-homocysteine + L-methionine zwitterion <-> homocysteine zwitterion + S-adenosyl-L-methionine | intracellular | 2.1.1.-, 2.1.1.10 | SPN994038_05280 | -
MNXR4623_i: S-(5-deoxy-D-ribos-5-yl)-L-homocysteine homocysteine-lyase [(4S)-4,5-dihydroxypentan-2,3-dione-forming] | homocysteine zwitterion + (S)-4,5-dihydroxypentane-2,3-dione <-> S-(5-deoxy-D-ribos-5-yl)-L-homocysteine zwitterion | intracellular | 4.4.1.21 | SPN994038_03430 | -
MNXR579_i: S-Adenosyl-L-homocysteine homocysteinylribohydrolase | adenine + S-(5-deoxy-D-ribos-5-yl)-L-homocysteine zwitterion <-> S-adenosyl-L-homocysteine + H2O | intracellular | 3.2.2.9 | SPN994038_08810 | -
MNXR3495_i: 5-Methyltetrahydrofolate:L-homocysteine S-methyltransferase | L-methionine zwitterion + (6S)-5,6,7,8-tetrahydrofolate <-> homocysteine zwitterion + 5-methyltetrahydrofolate(2-) | intracellular | 2.1.1.13, 2.1.1.14 | SPN994038_05280 | -
MNXR949_i: Trimethylaminoacetate:L-homosysteine S-methyltransferase | homocysteine zwitterion + betaine <-> N,N-dimethylglycine zwitterion + L-methionine zwitterion | intracellular | 2.1.1.5 | SPN994038_05280 | -
MNXR1351_i: L-Cystine L-Cysteine-lyase (deaminating) | H2O + L-cystine zwitterion <-> NH4(+) + pyruvate + 3-disulfanyl-L-alanine zwitterion | intracellular | 4.4.1.1, 4.4.1.8 | SPN994038_13240 | -
MNXR32753_i: L-Cysteine hydrogen-sulfide-lyase (deaminating; pyruvate-forming) | H2O + L-cysteine zwitterion <-> H(+) + NH4(+) + pyruvate + hydrogen sulfide | intracellular | 4.1.99.1, 4.4.1.1, 4.4.1.8 | SPN994038_13240 | -
MNXR30965_i: O3-acetyl-L-serine:hydrogen-sulfide 2-amino-2-carboxyethyltransferase | acetate + L-cysteine zwitterion <-> O-acetyl-L-serine zwitterion + hydrogen sulfide | intracellular | 2.5.1.47, 2.5.1.49, 2.5.1.65, 4.2.99.8 | SPN994038_19440 | -
MNXR4808_i: acetyl-CoA:L-serine O-acetyltransferase | CoA + O-acetyl-L-serine zwitterion <-> acetyl-CoA(4-) + L-serine | intracellular | 2.3.1.30 | SPN994038_05310 | -
MNXR4815_i: L-Serine hydro-lyase | 2-aminoacrylic acid + H2O <-> L-serine | intracellular | 4.3.1.17 | SPN994038_01370 or SPN994038_01380 | -